Starch and sucrose metabolism in Terriglobus roseus DSM 18391
Subsystem of KBase model GCF_000265425.1, a genome-scale metabolic model of Terriglobus roseus DSM 18391. It holds 8 reactions and 11 genes.
The model file names no subsystems; reactions are grouped by the subsystem or pathway that their identifiers have in BiGG, VMH, KEGG or MetaCyc, so a group may be only a fragment of its pathway.

1. maltose glucohydrolase, EC 3.2.1.20
   H2O + Maltose → 2 D-Glucose  (cytosol)
   Genes: TERRO_RS06015

2. alpha,alpha-Trehalose-6-phosphate phosphoglucohydrolase, EC 3.2.1.122, 3.2.1.93
   H2O + Trehalose 6-phosphate ⇌ D-Glucose + D-glucose-6-phosphate  (cytosol)
   Genes: TERRO_RS02445

3. Sucrose 6-phosphate fructohydrolase, EC 3.2.1.26
   H2O + 6-Phosphosucrose ⇌ D-glucose-6-phosphate + D-Fructose  (cytosol)
   Genes: TERRO_RS12770 and TERRO_RS11000

4. Maltose alpha-D-glucosylmutase, EC 5.4.99.16
   Maltose ⇌ TRHL  (cytosol)
   Genes: TERRO_RS04165

5. ATP:alpha-D-glucose-1-phosphate adenylyltransferase, EC 2.7.7.27
   ATP + Glucose-1-phosphate ⇌ PPi + ADPglucose  (cytosol)
   Genes: TERRO_RS17900

6. cellobiose glucohydrolase, EC 3.2.1.21
   H2O + CELB → 2 beta-D-Glucose  (cytosol)
   Genes: TERRO_RS14980 and TERRO_RS05370 and TERRO_RS18860 and TERRO_RS06260

7. CTP:alpha-D-glucose-1-phosphate cytidylyltransferase, EC 2.7.7.33
   CTP + Glucose-1-phosphate ⇌ PPi + CDP-glucose  (cytosol)
   Genes: TERRO_RS08010

8. cellobiose glucohydrolase, EC 3.2.1.21, 3.2.1.74
   H2O + CELB → 2 D-Glucose  (cytosol)
   Genes: TERRO_RS05370 and TERRO_RS06260 and TERRO_RS18860 and TERRO_RS14980